A KEGG organism pathway
Organism: Chryseobacterium sp. D764 (Prokaryotes > Bacteria > Bacteroidota > Chryseobacterium)
Projected from a reference pathway through KEGG orthologs, so not all of it need apply to this organism.
Only part of this genome's gene assignments is listed here.

## Reactions
  UDP-glucuronate <=> UDP-D-galacturonate (R01385, EC 5.1.3.6). Catalysed by UDP-glucuronate 4-epimerase: KYG33_14105.
  D-Glucuronolactone <=> D-Glucarate. D-Glucuronolactone + NAD+ + 2 H2O <=> D-Glucarate + NADH + H+ (R02957, EC 1.2.1.3). Catalysed by aldehyde dehydrogenase (NAD+): KYG33_05020.
  2,5-Dioxopentanoate <=> 2-Oxoglutarate. 2,5-Dioxopentanoate + NADP+ + H2O <=> 2-Oxoglutarate + NADPH + H+ (R00264, EC 1.2.1.3). Catalysed by aldehyde dehydrogenase (NAD+): KYG33_05020.

Name of this pathway: Ascorbate and aldarate metabolism - Chryseobacterium sp. D764
KEGG pathway chrd00053
Class: Metabolism > Carbohydrate metabolism

## Modules complete in this genome
  UDP-GlcA/GalA biosynthesis, UDP-Glc => UDP-GlcA => UDP-GalA (M00999)
